A KEGG organism pathway
Organism: Mycobacterium sp. EPa45 (Prokaryotes > Bacteria > Actinomycetota > Mycobacterium) (part 2 of 3)
Derived from the reference map by orthology, which does not show that the pathway is active here.

## Further reactions
(S)-Malate <=> Oxaloacetate. (S)-Malate + Quinone <=> Oxaloacetate + Hydroquinone (R00361, EC 1.1.5.4). Catalysed by malate dehydrogenase (quinone): AB431_11255.
Acetaldehyde <=> Acetate. Acetaldehyde + NAD+ + H2O <=> Acetate + NADH + H+ (R00710, EC 1.2.1.3). Catalysed by aldehyde dehydrogenase (NAD+): AB431_00640, AB431_01340, AB431_01895, AB431_08160, AB431_09530, AB431_14095, AB431_14290, AB431_16840, AB431_17305, AB431_19150, AB431_21655, AB431_21915, AB431_23725, AB431_24950, AB431_25825, AB431_25960.
Acetaldehyde <=> Acetate. Acetaldehyde + NADP+ + H2O <=> Acetate + NADPH + H+ (R00711, EC 1.2.1.-). Catalysed by aldehyde dehydrogenase: AB431_03615, AB431_24755.
Glycolate <=> Glyoxylate. Glycolate + Oxygen <=> Glyoxylate + Hydrogen peroxide (R00475, EC 1.1.3.15). Catalysed by glycolate dehydrogenase FAD-linked subunit: AB431_21165, AB431_22810.
Glycolate <=> Glyoxylate. Glycolate + Acceptor <=> Glyoxylate + Reduced acceptor (R00476, EC 1.1.99.14). Catalysed by glycolate dehydrogenase FAD-linked subunit: AB431_21165, AB431_22810.
Succinate + 2-Hydroxy-2,4-pentadienoate <=> 2-Hydroxy-6-oxonona-2,4-diene-1,9-dioate. 2-Hydroxy-2,4-pentadienoate + Succinate <=> 2-Hydroxy-6-oxonona-2,4-diene-1,9-dioate + H2O (R02603, EC 3.7.1.14). Catalysed by 2-hydroxy-6-oxonona-2,4-dienedioate hydrolase: AB431_00635, AB431_15420, AB431_21465, AB431_21710.
(S)-Malate <=> Glyoxylate. (S)-Malate + CoA <=> Acetyl-CoA + H2O + Glyoxylate (R00472, EC 2.3.3.9). Catalysed by malate synthase: AB431_16995.
Pyruvate <=> Phosphoenolpyruvate. ATP + Pyruvate <=> ADP + Phosphoenolpyruvate (R00200, EC 2.7.1.40). Catalysed by pyruvate kinase: AB431_18270, AB431_18560.
Phosphoenolpyruvate <=> Enolpyruvoyl-2-diphospho-5'-guanosine. Phosphoenolpyruvate + GTP <=> Enolpyruvoyl-2-diphospho-5'-guanosine + Diphosphate (R12646, EC 2.7.7.105). Catalysed by 2-phospho-L-lactate/phosphoenolpyruvate guanylyltransferase: AB431_10485.
Enolpyruvoyl-2-diphospho-5'-guanosine + 7,8-Didemethyl-8-hydroxy-5-deazariboflavin <=> Dehydro coenzyme F420-0. Enolpyruvoyl-2-diphospho-5'-guanosine + 7,8-Didemethyl-8-hydroxy-5-deazariboflavin <=> GMP + Dehydro coenzyme F420-0 (R12648, EC 2.7.8.28). Catalysed by LPPG:FO 2-phospho-L-lactate transferase: AB431_07860.
Dehydro coenzyme F420-0 <=> Coenzyme F420-0. Coenzyme F420-0 + FMN <=> Dehydro coenzyme F420-0 + Reduced FMN (R12720, EC 1.3.8.17). Catalysed by dehydro coenzyme F420 reductase / coenzyme F420-0:L-glutamate ligase / coenzyme F420-1:gamma-L-glutamate ligase: AB431_07855.
Pyruvate <=> Acetyl-CoA. Pyruvate + CoA + NAD+ <=> Acetyl-CoA + CO2 + NADH + H+ (R00209, EC 1.2.1.104). Catalysed by pyruvate dehydrogenase E1 component subunit alpha: AB431_12215; pyruvate dehydrogenase E1 component subunit beta: AB431_12210; pyruvate dehydrogenase E1 component: AB431_19240; dihydrolipoyl dehydrogenase: AB431_03635; pyruvate dehydrogenase E2 component (dihydrolipoyllysine-residue acetyltransferase): AB431_12205, AB431_18905.
Pyruvate + Succinate semialdehyde <=> 2,4-Dihydroxyhept-2-enedioate. Succinate semialdehyde + Pyruvate <=> 2,4-Dihydroxyhept-2-enedioate (R01647, EC 4.1.2.52). Catalysed by 4-hydroxy-2-oxoheptanedioate aldolase: AB431_14480, AB431_22895.
Succinate semialdehyde <=> Succinate. Succinate semialdehyde + NAD+ + H2O <=> Succinate + NADH + H+ (R00713, EC 1.2.1.16). Catalysed by succinate-semialdehyde dehydrogenase / glutarate-semialdehyde dehydrogenase: AB431_02255, AB431_24120.
Succinate semialdehyde <=> Succinate. Succinate semialdehyde + NADP+ + H2O <=> Succinate + NADPH + H+ (R00714, EC 1.2.1.16, 1.2.1.79). Catalysed by succinate-semialdehyde dehydrogenase / glutarate-semialdehyde dehydrogenase: AB431_02255, AB431_24120.
(S)-3-Hydroxybutanoyl-CoA <=> Acetoacetyl-CoA. (S)-3-Hydroxybutanoyl-CoA + NADP+ <=> Acetoacetyl-CoA + NADPH + H+ (R01976, EC 1.1.1.157). Catalysed by 3-hydroxybutyryl-CoA dehydrogenase: AB431_03665.
Oxaloacetate <=> Phosphoenolpyruvate. GTP + Oxaloacetate <=> GDP + Phosphoenolpyruvate + CO2 (R00431, EC 4.1.1.32). Catalysed by phosphoenolpyruvate carboxykinase (GTP): AB431_01750.
Oxaloacetate <=> Phosphoenolpyruvate. ITP + Oxaloacetate <=> IDP + Phosphoenolpyruvate + CO2 (R00726, EC 4.1.1.32). Catalysed by phosphoenolpyruvate carboxykinase (GTP): AB431_01750.
Adipyl-CoA <=> 5-Carboxy-2-pentenoyl-CoA. Adipyl-CoA + FAD <=> 5-Carboxy-2-pentenoyl-CoA + FADH2 (R06943, EC 1.3.99.-). Catalysed by acyl-CoA dehydrogenase: AB431_25125.
L-Glutamate <=> L-Glutamine. 2 L-Glutamate + NADP+ <=> L-Glutamine + 2-Oxoglutarate + NADPH + H+ (R00114, EC 1.4.1.13). Catalysed by glutamate synthase (NADPH) large chain: AB431_18280, AB431_28345; glutamate synthase (NADPH) small chain: gltD.
L-Glutamate <=> 2-Oxoglutarate. L-Glutamate + NAD+ + H2O <=> 2-Oxoglutarate + Ammonia + NADH + H+ (R00243, EC 1.4.1.2). Catalysed by glutamate dehydrogenase: AB431_20685.
2-Oxoglutarate <=> Succinyl-CoA. 2-Oxoglutarate + CoA + NAD+ <=> Succinyl-CoA + CO2 + NADH + H+ (R08549, EC 1.2.1.105). Catalysed by dihydrolipoyl dehydrogenase: AB431_03635; multifunctional 2-oxoglutarate metabolism enzyme: kgd (AB431_22955).
L-Glutamate <=> 4-Aminobutanoate. L-Glutamate <=> 4-Aminobutanoate + CO2 (R00261, EC 4.1.1.15). Catalysed by glutamate decarboxylase: AB431_06835.
4-Aminobutanoate <=> Succinate semialdehyde. 4-Aminobutanoate + 2-Oxoglutarate <=> Succinate semialdehyde + L-Glutamate (R01648, EC 2.6.1.19). Catalysed by 4-aminobutyrate aminotransferase / (S)-3-amino-2-methylpropionate transaminase / 5-aminovalerate transaminase: AB431_12685.
L-Glutamate <=> L-Glutamyl-tRNA(Glu). tRNA(Glu) + L-Glutamate + ATP <=> L-Glutamyl-tRNA(Glu) + Diphosphate + AMP (R05578, EC 6.1.1.17). Catalysed by glutamyl-tRNA synthetase: AB431_10435, AB431_27635.
L-Glutamyl-tRNA(Glu) <=> (S)-4-Amino-5-oxopentanoate. L-Glutamyl-tRNA(Glu) + NADPH + H+ <=> (S)-4-Amino-5-oxopentanoate + tRNA(Glu) + NADP+ (R04109, EC 1.2.1.70). Catalysed by glutamyl-tRNA reductase: AB431_03900.
(S)-4-Amino-5-oxopentanoate <=> 5-Aminolevulinate. 5-Aminolevulinate <=> (S)-4-Amino-5-oxopentanoate (R02272, EC 5.4.3.8). Catalysed by glutamate-1-semialdehyde 2,1-aminomutase: AB431_04010.
5-Aminolevulinate <=> Porphobilinogen. 2 5-Aminolevulinate <=> Porphobilinogen + 2 H2O (R00036, EC 4.2.1.24). Catalysed by porphobilinogen synthase: AB431_03915.
Porphobilinogen <=> Hydroxymethylbilane. 4 Porphobilinogen + H2O <=> Hydroxymethylbilane + 4 Ammonia (R00084, EC 2.5.1.61). Catalysed by hydroxymethylbilane synthase: AB431_03905.
Hydroxymethylbilane <=> Uroporphyrinogen III. Hydroxymethylbilane <=> Uroporphyrinogen III + H2O (R03165, EC 4.2.1.75). Catalysed by uroporphyrinogen-III synthase: AB431_13840; uroporphyrinogen III methyltransferase / synthase: AB431_03910.
Uroporphyrinogen III <=> Precorrin 2. 2 S-Adenosyl-L-methionine + Uroporphyrinogen III <=> 2 S-Adenosyl-L-homocysteine + Precorrin 2 (R03194, EC 2.1.1.107). Catalysed by uroporphyrin-III C-methyltransferase / precorrin-2 dehydrogenase / sirohydrochlorin ferrochelatase: AB431_11280; uroporphyrinogen III methyltransferase / synthase: AB431_03910.
Precorrin 2 <=> Sirohydrochlorin. Precorrin 2 + NAD+ <=> Sirohydrochlorin + NADH + H+ (R03947, EC 1.3.1.76). Catalysed by uroporphyrin-III C-methyltransferase / precorrin-2 dehydrogenase / sirohydrochlorin ferrochelatase: AB431_11280.
Isocitrate <=> Glyoxylate. Isocitrate <=> Succinate + Glyoxylate (R00479, EC 4.1.3.1). Catalysed by isocitrate/methylisocitrate lyase: AB431_03660, AB431_17415.
3-Phospho-D-glycerate <=> 3-Phosphonooxypyruvate. 3-Phospho-D-glycerate + NAD+ <=> 3-Phosphonooxypyruvate + NADH + H+ (R01513, EC 1.1.1.95). Catalysed by D-3-phosphoglycerate dehydrogenase / 2-oxoglutarate reductase: AB431_10415, AB431_14490.
D-Fructose 6-phosphate <=> D-Erythrose 4-phosphate. D-Fructose 6-phosphate + Orthophosphate <=> Acetyl phosphate + D-Erythrose 4-phosphate + H2O (R00761, EC 4.1.2.22). Catalysed by xylulose-5-phosphate/fructose-6-phosphate phosphoketolase: AB431_16850.
D-Fructose 6-phosphate <=> D-Fructose 1,6-bisphosphate. Diphosphate + D-Fructose 6-phosphate <=> Orthophosphate + D-Fructose 1,6-bisphosphate (R00764, EC 2.7.1.90). Catalysed by ATP-dependent phosphofructokinase / diphosphate-dependent phosphofructokinase: AB431_10270.
D-Ribose 5-phosphate <=> 5-Phospho-alpha-D-ribose 1-diphosphate. ATP + D-Ribose 5-phosphate <=> AMP + 5-Phospho-alpha-D-ribose 1-diphosphate (R01049, EC 2.7.6.1). Catalysed by ribose-phosphate pyrophosphokinase: AB431_23585.
L-Serine <=> O-Acetyl-L-serine. L-Serine + Acetyl-CoA <=> O-Acetyl-L-serine + CoA (R00586, EC 2.3.1.30). Catalysed by serine O-acetyltransferase: AB431_27900.
Hydrogen sulfide + O-Acetyl-L-serine <=> Acetate + L-Cysteine. O-Acetyl-L-serine + Hydrogen sulfide <=> L-Cysteine + Acetate (R00897, EC 2.5.1.47). Catalysed by cysteine synthase: AB431_07185, AB431_27120, AB431_27895.
L-Serine <=> 5,10-Methylenetetrahydromethanopterin. L-Serine + 5,6,7,8-Tetrahydromethanopterin <=> 5,10-Methylenetetrahydromethanopterin + Glycine + H2O (R09099, EC 2.1.2.1). Catalysed by glycine hydroxymethyltransferase: AB431_06345.
2-Phospho-D-glycerate <=> 3-Phospho-D-glycerate (R01518, EC 5.4.2.11). Catalysed by 2,3-bisphosphoglycerate-dependent phosphoglycerate mutase: gpmA (AB431_03780).
alpha-D-Glucose 6-phosphate <=> beta-D-Fructose 6-phosphate (R02740, EC 5.3.1.9). Catalysed by glucose-6-phosphate isomerase: AB431_24125.
Homogentisate <=> 4-Maleylacetoacetate. Homogentisate + Oxygen <=> 4-Maleylacetoacetate (R02519, EC 1.13.11.5). Catalysed by homogentisate 1,2-dioxygenase: AB431_08820.
3,4-Dihydroxybenzoate <=> 3-Carboxy-cis,cis-muconate. 3,4-Dihydroxybenzoate + Oxygen <=> 3-Carboxy-cis,cis-muconate (R01631, EC 1.13.11.3). Catalysed by protocatechuate 3,4-dioxygenase, alpha subunit: AB431_15585, AB431_15735; protocatechuate 3,4-dioxygenase, beta subunit: AB431_15740.
S-(Hydroxymethyl)glutathione <=> S-Formylglutathione. S-(Hydroxymethyl)glutathione + NAD+ <=> S-Formylglutathione + NADH + H+ (R06983, EC 1.1.1.284). Catalysed by S-(hydroxymethyl)glutathione dehydrogenase / alcohol dehydrogenase: AB431_25995.
Methylamine <=> N-Methyl-L-glutamate. Methylamine + L-Glutamate <=> Ammonia + N-Methyl-L-glutamate (R01586, EC 2.1.1.21). Catalysed by methylamine---glutamate N-methyltransferase subunit A: AB431_27415; methylamine---glutamate N-methyltransferase subunit B: AB431_27420; methylamine---glutamate N-methyltransferase subunit C: AB431_27425.
D-Gluconic acid <=> 6-Phospho-D-gluconate. ATP + D-Gluconic acid <=> ADP + 6-Phospho-D-gluconate (R01737, EC 2.7.1.12). Catalysed by gluconokinase: AB431_14895.
L-Aspartate 4-semialdehyde <=> (2S,4S)-4-Hydroxy-2,3,4,5-tetrahydrodipicolinate. L-Aspartate 4-semialdehyde + Pyruvate <=> (2S,4S)-4-Hydroxy-2,3,4,5-tetrahydrodipicolinate + H2O (R10147, EC 4.3.3.7). Catalysed by 4-hydroxy-tetrahydrodipicolinate synthase: AB431_11610, AB431_15750, AB431_25035.
3-Hydroxypimeloyl-CoA <=> 3-Oxopimeloyl-CoA. 3-Hydroxypimeloyl-CoA + NAD+ <=> 3-Oxopimeloyl-CoA + NADH + H+ (R05305, EC 1.1.1.35). Catalysed by 3-hydroxyacyl-CoA dehydrogenase / enoyl-CoA hydratase / 3-hydroxybutyryl-CoA epimerase: AB431_24730.
3-Oxopimeloyl-CoA <=> Glutaryl-CoA. 3-Oxopimeloyl-CoA + CoA <=> Glutaryl-CoA + Acetyl-CoA (R05586, EC 2.3.1.16). Catalysed by acetyl-CoA acyltransferase: AB431_21840, AB431_25055, AB431_26420, AB431_26485, AB431_06155, AB431_06610, AB431_12910, AB431_15915, AB431_21775.
Xanthine <=> Urate. Xanthine + NAD+ + H2O <=> Urate + NADH + H+ (R02103, EC 1.17.1.4). Catalysed by xanthine dehydrogenase YagR molybdenum-binding subunit: AB431_17955; xanthine dehydrogenase YagS FAD-binding subunit: AB431_17945; xanthine dehydrogenase YagT iron-sulfur-binding subunit: AB431_17950.
5-Hydroxy-2-oxo-4-ureido-2,5-dihydro-1H-imidazole-5-carboxylate <=> (S)-Allantoin. 5-Hydroxy-2-oxo-4-ureido-2,5-dihydro-1H-imidazole-5-carboxylate <=> (S)-Allantoin + CO2 (R06604, EC 4.1.1.97). Catalysed by 2-oxo-4-hydroxy-4-carboxy-5-ureidoimidazoline decarboxylase: AB431_26865.
(S)-Allantoin <=> Allantoate. (S)-Allantoin + H2O <=> Allantoate (R02425, EC 3.5.2.5). Catalysed by allantoinase: AB431_17185.
Allantoate <=> (S)-Ureidoglycolate + Urea. Allantoate + H2O <=> (S)-Ureidoglycolate + Urea (R02422, EC 3.5.3.4). Catalysed by allantoicase: AB431_17175.
Urea <=> HCO3- + Ammonia. Urea + 2 H2O <=> HCO3- + 2 Ammonia (R13420, EC 3.5.1.5). Catalysed by urease subunit alpha: ureC (AB431_16935); urease subunit beta: ureB (AB431_16940); urease subunit gamma: AB431_16945.
Ammonia <=> L-Glutamine. ATP + L-Glutamate + Ammonia <=> ADP + Orthophosphate + L-Glutamine (R00253, EC 6.3.1.2). Catalysed by glutamine synthetase: AB431_11065, AB431_16700, AB431_18945, AB431_18980, AB431_19545, AB431_20090, AB431_20455, AB431_27410.
(S)-Allantoin <=> (R)(-)-Allantoin (R03925, EC 5.1.99.3). Catalysed by allantoin racemase: AB431_17180.
Acrylic acid <=> Acrylamide. Acrylic acid + Ammonia <=> Acrylamide + H2O (R05551, EC 3.5.1.4). Catalysed by amidase: AB431_10880, AB431_16385, AB431_19835, AB431_22780.
Acrylamide <=> Acrylonitrile. Acrylamide <=> Acrylonitrile + H2O (R05379, EC 4.2.1.84). Catalysed by nitrile hydratase subunit alpha: AB431_05955, AB431_20485; nitrile hydratase subunit beta: AB431_05950, AB431_20480.
3'-Phosphoadenylyl sulfate <=> Adenylyl sulfate. 3'-Phosphoadenylyl sulfate + H2O <=> Adenylyl sulfate + Orthophosphate (R00508, EC 3.1.3.7). Catalysed by 3'(2'), 5'-bisphosphate nucleotidase: AB431_18410, AB431_22650; bifunctional oligoribonuclease and PAP phosphatase NrnA: AB431_11355.
O-Succinyl-L-homoserine + Hydrogen sulfide <=> L-Homocysteine + Succinate (R01288, EC 2.5.1.48, 2.5.1.-). Catalysed by cystathionine gamma-synthase: AB431_06265; O-succinylhomoserine sulfhydrylase: AB431_03060.
Hydrogen sulfide <=> Polysulfide. n Hydrogen sulfide + n Quinone <=> Polysulfide + n Hydroquinone (R10152, EC 1.8.5.4). Catalysed by sulfide:quinone oxidoreductase: AB431_01295.
3-Oxoadipate <=> 3-Oxoadipyl-CoA. Succinyl-CoA + 3-Oxoadipate <=> Succinate + 3-Oxoadipyl-CoA (R02990, EC 2.8.3.6). Catalysed by 3-oxoadipate CoA-transferase, alpha subunit: AB431_15720; 3-oxoadipate CoA-transferase, beta subunit: AB431_15715.
Methanethiol <=> Dimethyl sulfide. S-Adenosyl-L-methionine + Methanethiol <=> S-Adenosyl-L-homocysteine + Dimethyl sulfide (R11546, EC 2.1.1.334). Catalysed by methanethiol S-methyltransferase: AB431_14970, AB431_23815.
Thiosulfate <=> Sulfite. Thiosulfate + Cyanide ion <=> Sulfite + Thiocyanate (R01931, EC 2.8.1.1). Catalysed by thiosulfate/3-mercaptopyruvate sulfurtransferase: AB431_07695, AB431_15305, AB431_25285.
D-Glucose 1-phosphate <=> UDP-glucose. UTP + D-Glucose 1-phosphate <=> Diphosphate + UDP-glucose (R00289, EC 2.7.7.9). Catalysed by UTP--glucose-1-phosphate uridylyltransferase: AB431_23935.
UDP-glucose <=> UDP-glucuronate. UDP-glucose + H2O + 2 NAD+ <=> UDP-glucuronate + 2 NADH + 2 H+ (R00286, EC 1.1.1.22). Catalysed by UDPglucose 6-dehydrogenase: AB431_02625.
O-Phospho-L-serine <=> L-Serine. O-Phospho-L-serine + H2O <=> L-Serine + Orthophosphate (R00582, EC 3.1.3.3). Catalysed by phosphoserine phosphatase: AB431_10070.
Ethanol <=> Acetaldehyde. Ethanol + NADP+ <=> Acetaldehyde + NADPH + H+ (R00746, EC 1.1.1.2). Catalysed by alcohol dehydrogenase (NADP+): AB431_10050.
Ethanol <=> Acetaldehyde. Ethanol + NAD+ <=> Acetaldehyde + NADH + H+ (R00754, EC 1.1.1.1). Catalysed by S-(hydroxymethyl)glutathione dehydrogenase / alcohol dehydrogenase: AB431_25995; alcohol dehydrogenase, propanol-preferring: AB431_16870, AB431_24745.
D-Fructose 1-phosphate <=> Glycerone phosphate. D-Fructose 1-phosphate <=> Glycerone phosphate + D-Glyceraldehyde (R02568, EC 4.1.2.13). Catalysed by fructose-bisphosphate aldolase, class I: AB431_07060; fructose-bisphosphate aldolase, class II: AB431_02965.
alpha-D-Glucose <=> beta-D-Glucose (R01602, EC 5.1.3.3). Catalysed by aldose 1-epimerase: AB431_02805.
beta-D-Glucose <=> D-Glucono-1,5-lactone. beta-D-Glucose + NAD+ <=> D-Glucono-1,5-lactone + NADH + H+ (R01520, EC 1.1.1.47). Catalysed by glucose 1-dehydrogenase: AB431_25680.
D-Glucono-1,5-lactone <=> D-Gluconic acid. D-Glucono-1,5-lactone + H2O <=> D-Gluconic acid (R01519, EC 3.1.1.17). Catalysed by gluconolactonase: AB431_25670.
beta-D-Glucose <=> D-Glucono-1,5-lactone. beta-D-Glucose + NADP+ <=> D-Glucono-1,5-lactone + NADPH + H+ (R01521, EC 1.1.1.47). Catalysed by glucose 1-dehydrogenase: AB431_25680.
beta-D-Glucose <=> beta-D-Glucose 6-phosphate. ATP + beta-D-Glucose <=> ADP + beta-D-Glucose 6-phosphate (R01600, EC 2.7.1.2). Catalysed by glucokinase: AB431_05345.
beta-D-Glucose <=> beta-D-Glucose 6-phosphate. Polyphosphate + beta-D-Glucose <=> Polyphosphate + beta-D-Glucose 6-phosphate (R02187, EC 2.7.1.63). Catalysed by polyphosphate glucokinase: AB431_11910.
alpha-D-Glucose <=> alpha-D-Glucose 6-phosphate. ATP + alpha-D-Glucose <=> ADP + alpha-D-Glucose 6-phosphate (R01786, EC 2.7.1.2). Catalysed by glucokinase: AB431_05345.
alpha-D-Glucose <=> alpha-D-Glucose 6-phosphate. Polyphosphate + alpha-D-Glucose <=> Polyphosphate + alpha-D-Glucose 6-phosphate (R02189, EC 2.7.1.63). Catalysed by polyphosphate glucokinase: AB431_11910.
D-Glucose 1-phosphate <=> alpha-D-Glucose 6-phosphate (R00959, EC 5.4.2.2). Catalysed by phosphoglucomutase: AB431_09150.
Butanal <=> Butanoyl-CoA. Butanal + CoA + NAD+ <=> Butanoyl-CoA + NADH + H+ (R01172, EC 1.2.1.10). Catalysed by acetaldehyde dehydrogenase: AB431_26360.
myo-Inositol <=> 2,4,6/3,5-Pentahydroxycyclohexanone. myo-Inositol + NAD+ <=> 2,4,6/3,5-Pentahydroxycyclohexanone + NADH + H+ (R01183, EC 1.1.1.18). Catalysed by myo-inositol 2-dehydrogenase / D-chiro-inositol 1-dehydrogenase: AB431_20340, AB431_20375, AB431_20425.
2,4,6/3,5-Pentahydroxycyclohexanone <=> 3D-3,5/4-Trihydroxycyclohexane-1,2-dione. 2,4,6/3,5-Pentahydroxycyclohexanone <=> 3D-3,5/4-Trihydroxycyclohexane-1,2-dione + H2O (R02782, EC 4.2.1.44). Catalysed by inosose dehydratase: AB431_20345, AB431_20420.
3D-3,5/4-Trihydroxycyclohexane-1,2-dione <=> 5-Deoxy-D-glucuronate. 3D-3,5/4-Trihydroxycyclohexane-1,2-dione + H2O <=> 5-Deoxy-D-glucuronate (R08603, EC 3.7.1.22). Catalysed by 3D-(3,5/4)-trihydroxycyclohexane-1,2-dione acylhydrolase (decyclizing): AB431_20415.
5-Deoxy-D-glucuronate <=> 2-Deoxy-5-keto-D-gluconic acid (R08503, EC 5.3.1.30). Catalysed by 5-deoxy-glucuronate isomerase: AB431_20410.
2-Deoxy-5-keto-D-gluconic acid <=> 2-Deoxy-5-keto-D-gluconic acid 6-phosphate. 2-Deoxy-5-keto-D-gluconic acid + ATP <=> 2-Deoxy-5-keto-D-gluconic acid 6-phosphate + ADP (R05661, EC 2.7.1.92). Catalysed by 5-dehydro-2-deoxygluconokinase: AB431_20400.
Benzoyl phosphate <=> Benzoate. Benzoyl phosphate + H2O <=> Benzoate + Orthophosphate (R01421, EC 3.6.1.7). Catalysed by acylphosphatase: AB431_10635.
Cholesterol <=> Cholest-4-en-3-one. Cholesterol + Oxygen <=> Cholest-4-en-3-one + Hydrogen peroxide (R01459, EC 1.1.3.6). Catalysed by cholesterol oxidase: AB431_07035.
Cholest-4-en-3-one <=> Delta4-Dafachronic acid. Cholest-4-en-3-one + 6 Reduced ferredoxin + 6 H+ + 3 Oxygen <=> Delta4-Dafachronic acid + 6 Oxidized ferredoxin + 4 H2O (R11357, EC 1.14.15.29). Catalysed by cholest-4-en-3-one 26-monooxygenase: AB431_16515, AB431_25900, AB431_26415.
Delta4-Dafachronic acid <=> (25S)-3-Oxocholest-4-en-26-oyl-CoA. ATP + Delta4-Dafachronic acid + CoA <=> AMP + Diphosphate + (25S)-3-Oxocholest-4-en-26-oyl-CoA (R10770, EC 6.2.1.42). Catalysed by 3-oxocholest-4-en-26-oate---CoA ligase: AB431_00500, AB431_25020, AB431_26250.
(25S)-3-Oxocholest-4-en-26-oyl-CoA <=> 3-Oxocholest-4,24-dien-26-oyl-CoA. (25S)-3-Oxocholest-4-en-26-oyl-CoA + Acceptor <=> 3-Oxocholest-4,24-dien-26-oyl-CoA + Reduced acceptor (R13463, EC 1.3.99.-). Catalysed by 3-oxocholest-4-en-26-oyl-CoA dehydrogenase alpha subunit: AB431_14280, AB431_26215; 3-oxocholest-4-en-26-oyl-CoA dehydrogenase beta subunit: AB431_14265, AB431_26220.
Cholest-4-en-3-one <=> (25R)-3-Oxocholest-4-en-26-oate. Cholest-4-en-3-one + 6 Reduced [2Fe-2S] ferredoxin + 3 Oxygen <=> (25R)-3-Oxocholest-4-en-26-oate + 6 Oxidized [2Fe-2S] ferredoxin + 4 H2O (R11361, EC 1.14.15.28). Catalysed by cholest-4-en-3-one 26-monooxygenase: AB431_06755, AB431_26265.
(25R)-3-Oxocholest-4-en-26-oate <=> (25R)-3-Oxocholest-4-en-26-oyl-CoA. (25R)-3-Oxocholest-4-en-26-oate + ATP + CoA <=> (25R)-3-Oxocholest-4-en-26-oyl-CoA + AMP + Diphosphate (R13461, EC 6.2.1.42). Catalysed by 3-oxocholest-4-en-26-oate---CoA ligase: AB431_00500, AB431_25020, AB431_26250.
Pyridoxine <=> Pyridoxal. Pyridoxine + NADP+ <=> Pyridoxal + NADPH + H+ (R01708, EC 1.1.1.65). Catalysed by pyridoxine 4-dehydrogenase: AB431_08895, AB431_16250.
Pyridoxamine <=> Pyridoxal. Pyridoxamine + H2O + Oxygen <=> Pyridoxal + Ammonia + Hydrogen peroxide (R01710, EC 1.4.3.5). Catalysed by pyridoxamine 5'-phosphate oxidase: AB431_24565.
Pyridoxine <=> Pyridoxal. Pyridoxine + Oxygen <=> Pyridoxal + Hydrogen peroxide (R01711, EC 1.4.3.5). Catalysed by pyridoxamine 5'-phosphate oxidase: AB431_24565.
L-Homoserine <=> O-Phospho-L-homoserine. ATP + L-Homoserine <=> ADP + O-Phospho-L-homoserine (R01771, EC 2.7.1.39). Catalysed by homoserine kinase: AB431_22285.
O-Phospho-L-homoserine <=> L-Threonine. O-Phospho-L-homoserine + H2O <=> L-Threonine + Orthophosphate (R01466, EC 4.2.3.1). Catalysed by threonine synthase: AB431_16615, AB431_22290.
L-Threonine <=> Glycine. L-Threonine <=> Glycine + Acetaldehyde (R00751, EC 4.1.2.48). Catalysed by threonine aldolase: AB431_19645.
L-Homoserine <=> L-Aspartate 4-semialdehyde. L-Homoserine + NAD+ <=> L-Aspartate 4-semialdehyde + NADH + H+ (R01773, EC 1.1.1.3). Catalysed by homoserine dehydrogenase: AB431_22295.
L-Homoserine <=> L-Aspartate 4-semialdehyde. L-Homoserine + NADP+ <=> L-Aspartate 4-semialdehyde + NADPH + H+ (R01775, EC 1.1.1.3). Catalysed by homoserine dehydrogenase: AB431_22295.
L-Homoserine <=> O-Succinyl-L-homoserine. Succinyl-CoA + L-Homoserine <=> CoA + O-Succinyl-L-homoserine (R01777, EC 2.3.1.46). Catalysed by homoserine O-acetyltransferase/O-succinyltransferase: AB431_07250.
Androstenedione <=> Androsta-1,4-diene-3,17-dione. Androstenedione + Acceptor <=> Androsta-1,4-diene-3,17-dione + Reduced acceptor (R09884, EC 1.3.99.4). Catalysed by 3-oxosteroid 1-dehydrogenase: AB431_15070, AB431_15085, AB431_21450, AB431_21475, AB431_26370.
Androsta-1,4-diene-3,17-dione <=> 9alpha-Hydroxyandrosta-1,4-diene-3,17-dione. Androsta-1,4-diene-3,17-dione + 2 Reduced ferredoxin + 2 H+ + Oxygen <=> 9alpha-Hydroxyandrosta-1,4-diene-3,17-dione + 2 Oxidized ferredoxin + H2O (R09860, EC 1.14.15.30). Catalysed by 3-ketosteroid 9alpha-monooxygenase subunit A: AB431_00270, AB431_15090, AB431_17425, AB431_24925, AB431_26315; 3-ketosteroid 9alpha-monooxygenase subunit B: AB431_11155, AB431_26560.
3-Hydroxy-9,10-secoandrosta-1,3,5(10)-triene-9,17-dione <=> 3,4-Dihydroxy-9,10-secoandrosta-1,3,5(10)-triene-9,17-dione. 3-Hydroxy-9,10-secoandrosta-1,3,5(10)-triene-9,17-dione + Reduced FMN + Oxygen <=> 3,4-Dihydroxy-9,10-secoandrosta-1,3,5(10)-triene-9,17-dione + FMN + H2O (R09819, EC 1.14.14.12). Catalysed by 3-hydroxy-9,10-secoandrosta-1,3,5(10)-triene-9,17-dione monooxygenase: AB431_13170, AB431_15180, AB431_15240, AB431_26555.
3,4-Dihydroxy-9,10-secoandrosta-1,3,5(10)-triene-9,17-dione <=> 3-Hydroxy-5,9,17-trioxo-4,5:9,10-disecoandrosta-1(10),2-dien-4-oate. 3,4-Dihydroxy-9,10-secoandrosta-1,3,5(10)-triene-9,17-dione + Oxygen <=> 3-Hydroxy-5,9,17-trioxo-4,5:9,10-disecoandrosta-1(10),2-dien-4-oate (R04597, EC 1.13.11.25). Catalysed by 3,4-dihydroxy-9,10-secoandrosta-1,3,5(10)-triene-9,17-dione 4,5-dioxygenase: AB431_15175, AB431_15235, AB431_26550.
Links 3-Hydroxy-5,9,17-trioxo-4,5:9,10-disecoandrosta-1(10),2-dien-4-oate and 3-[(3aS,4S,7aS)-7a-Methyl-1,5-dioxo-octahydro-1H-inden-4-yl]propanoate. 3-Hydroxy-5,9,17-trioxo-4,5:9,10-disecoandrosta-1(10),2-dien-4-oate + H2O <=> 3-[(3aS,4S,7aS)-7a-Methyl-1,5-dioxo-octahydro-1H-inden-4-yl]propanoate + (2Z,4Z)-2-Hydroxyhexa-2,4-dienoate (R09883, EC 3.7.1.17). Catalysed by 4,5:9,10-diseco-3-hydroxy-5,9,17-trioxoandrosta-1(10),2-diene-4-oate hydrolase: AB431_09620.
3-[(3aS,4S,7aS)-7a-Methyl-1,5-dioxo-octahydro-1H-inden-4-yl]propanoate <=> 3-[(3aS,4S,7aS)-7a-Methyl-1,5-dioxo-octahydro-1H-inden-4-yl]propanoyl-CoA. ATP + 3-[(3aS,4S,7aS)-7a-Methyl-1,5-dioxo-octahydro-1H-inden-4-yl]propanoate + CoA <=> AMP + Diphosphate + 3-[(3aS,4S,7aS)-7a-Methyl-1,5-dioxo-octahydro-1H-inden-4-yl]propanoyl-CoA (R10769, EC 6.2.1.41). Catalysed by HIP---CoA ligase: AB431_21360, AB431_26505.
(S)-Lactate <=> Pyruvate. (S)-Lactate + NAD+ <=> Pyruvate + NADH + H+ (R00703, EC 1.1.1.27). Catalysed by L-lactate dehydrogenase: AB431_01540.
(4R,7R)-4-Isopropenyl-7-methyl-2-oxo-oxepanone <=> (3R)-6-Hydroxy-3-isopropenyl-heptanoate. (4R,7R)-4-Isopropenyl-7-methyl-2-oxo-oxepanone + H2O <=> (3R)-6-Hydroxy-3-isopropenyl-heptanoate (R06390, EC 3.1.1.83). Catalysed by epsilon-lactone hydrolase: AB431_01195.
Cyclohexanone <=> epsilon-Caprolactone. Cyclohexanone + Oxygen + NADPH + H+ <=> epsilon-Caprolactone + NADP+ + H2O (R02231, EC 1.14.13.22). Catalysed by cyclohexanone monooxygenase: AB431_17350, AB431_22905.

Name of this pathway: Microbial metabolism in diverse environments - Mycobacterium sp. EPa45
KEGG pathway mye01120
